Pathway: Fatty acid metabolism - Enterococcus innesii
KEGG pathway eie01212
Organism: Enterococcus innesii (Prokaryotes > Bacteria > Bacilli > Enterococcus)
Projected from a reference pathway through KEGG orthologs, so not all of it need apply to this organism.
Class: Pathway map

Fatty acid biosynthesis, elongation (module M00083, complete in this genome):
(1) Acetyl-[acyl-carrier protein] + Malonyl-[acyl-carrier protein] => Acetoacetyl-[acp]. Acetyl-[acyl-carrier protein] + Malonyl-[acyl-carrier protein] <=> Acetoacetyl-[acp] + CO2 + Acyl-carrier protein (R04355, EC 2.3.1.179). Catalysed by 3-oxoacyl-[acyl-carrier-protein] synthase II: fabB (ENLAB_03150).
(2) Acetoacetyl-[acp] => (3R)-3-Hydroxybutanoyl-[acyl-carrier protein]. (3R)-3-Hydroxybutanoyl-[acyl-carrier protein] + NADP+ <=> Acetoacetyl-[acp] + NADPH + H+ (R04533, EC 1.1.1.100). Catalysed by 3-oxoacyl-[acyl-carrier protein] reductase: fabG_1 (ENLAB_03160), fabG_2 (ENLAB_21540).
(3) (3R)-3-Hydroxybutanoyl-[acyl-carrier protein] => But-2-enoyl-[acyl-carrier protein]. (3R)-3-Hydroxybutanoyl-[acyl-carrier protein] <=> But-2-enoyl-[acyl-carrier protein] + H2O (R04428, EC 4.2.1.59). Catalysed by 3-hydroxyacyl-[acyl-carrier-protein] dehydratase: fabA_1 (ENLAB_00630), fabA_2 (ENLAB_03130).
(4) But-2-enoyl-[acyl-carrier protein] => Butyryl-[acp]. Butyryl-[acp] + NAD+ <=> But-2-enoyl-[acyl-carrier protein] + NADH + H+ (R04429, EC 1.3.1.9). Catalysed by enoyl-[acyl-carrier protein] reductase I: fabI (ENLAB_00620). Alternatively: Butyryl-[acp] + NADP+ <=> But-2-enoyl-[acyl-carrier protein] + NADPH + H+ (R04430, EC 1.3.1.10). Catalysed by enoyl-[acyl-carrier protein] reductase I: fabI.
(5) Butyryl-[acp] + Malonyl-[acyl-carrier protein] => 3-Oxohexanoyl-[acp]. Butyryl-[acp] + Malonyl-[acyl-carrier protein] <=> 3-Oxohexanoyl-[acp] + CO2 + Acyl-carrier protein (R04952, EC 2.3.1.179). Catalysed by 3-oxoacyl-[acyl-carrier-protein] synthase II: fabB.
(6) 3-Oxohexanoyl-[acp] => (3R)-3-Hydroxyhexanoyl-[acyl-carrier protein]. (3R)-3-Hydroxyhexanoyl-[acyl-carrier protein] + NADP+ <=> 3-Oxohexanoyl-[acp] + NADPH + H+ (R04953, EC 1.1.1.100). Catalysed by 3-oxoacyl-[acyl-carrier protein] reductase: fabG_1, fabG_2.
(7) (3R)-3-Hydroxyhexanoyl-[acyl-carrier protein] => trans-Hex-2-enoyl-[acp]. (3R)-3-Hydroxyhexanoyl-[acyl-carrier protein] <=> trans-Hex-2-enoyl-[acp] + H2O (R04954, EC 4.2.1.59). Catalysed by 3-hydroxyacyl-[acyl-carrier-protein] dehydratase: fabA_1, fabA_2.
(8) trans-Hex-2-enoyl-[acp] => Hexanoyl-[acp]. Hexanoyl-[acp] + NAD+ <=> trans-Hex-2-enoyl-[acp] + NADH + H+ (R04955, EC 1.3.1.9). Catalysed by enoyl-[acyl-carrier protein] reductase I: fabI. Alternatively: Hexanoyl-[acp] + NADP+ <=> trans-Hex-2-enoyl-[acp] + NADPH + H+ (R04956, EC 1.3.1.10). Catalysed by enoyl-[acyl-carrier protein] reductase I: fabI.
(9) Hexanoyl-[acp] + Malonyl-[acyl-carrier protein] => 3-Oxooctanoyl-[acp]. Hexanoyl-[acp] + Malonyl-[acyl-carrier protein] <=> 3-Oxooctanoyl-[acp] + CO2 + Acyl-carrier protein (R04957, EC 2.3.1.179). Catalysed by 3-oxoacyl-[acyl-carrier-protein] synthase II: fabB.
(10) 3-Oxooctanoyl-[acp] => (3R)-3-Hydroxyoctanoyl-[acyl-carrier protein]. (3R)-3-Hydroxyoctanoyl-[acyl-carrier protein] + NADP+ <=> 3-Oxooctanoyl-[acp] + NADPH + H+ (R04536, EC 1.1.1.100). Catalysed by 3-oxoacyl-[acyl-carrier protein] reductase: fabG_1, fabG_2.
(11) (3R)-3-Hydroxyoctanoyl-[acyl-carrier protein] => trans-Oct-2-enoyl-[acp]. (3R)-3-Hydroxyoctanoyl-[acyl-carrier protein] <=> trans-Oct-2-enoyl-[acp] + H2O (R04537, EC 4.2.1.59). Catalysed by 3-hydroxyacyl-[acyl-carrier-protein] dehydratase: fabA_1, fabA_2.
(12) trans-Oct-2-enoyl-[acp] => Octanoyl-[acp]. Octanoyl-[acp] + NAD+ <=> trans-Oct-2-enoyl-[acp] + NADH + H+ (R04958, EC 1.3.1.9). Catalysed by enoyl-[acyl-carrier protein] reductase I: fabI. Alternatively: Octanoyl-[acp] + NADP+ <=> trans-Oct-2-enoyl-[acp] + NADPH + H+ (R04959, EC 1.3.1.10). Catalysed by enoyl-[acyl-carrier protein] reductase I: fabI.
(13) Octanoyl-[acp] + Malonyl-[acyl-carrier protein] => 3-Oxodecanoyl-[acp]. Octanoyl-[acp] + Malonyl-[acyl-carrier protein] <=> 3-Oxodecanoyl-[acp] + CO2 + Acyl-carrier protein (R04960, EC 2.3.1.179). Catalysed by 3-oxoacyl-[acyl-carrier-protein] synthase II: fabB.
(14) 3-Oxodecanoyl-[acp] => (3R)-3-Hydroxydecanoyl-[acyl-carrier protein]. (3R)-3-Hydroxydecanoyl-[acyl-carrier protein] + NADP+ <=> 3-Oxodecanoyl-[acp] + NADPH (R04534, EC 1.1.1.100). Catalysed by 3-oxoacyl-[acyl-carrier protein] reductase: fabG_1, fabG_2.
(15) (3R)-3-Hydroxydecanoyl-[acyl-carrier protein] => trans-Dec-2-enoyl-[acp]. (3R)-3-Hydroxydecanoyl-[acyl-carrier protein] <=> trans-Dec-2-enoyl-[acp] + H2O (R04535, EC 4.2.1.59). Catalysed by 3-hydroxyacyl-[acyl-carrier-protein] dehydratase: fabA_1, fabA_2.
(16) trans-Dec-2-enoyl-[acp] => Decanoyl-[acp]. Decanoyl-[acp] + NAD+ <=> trans-Dec-2-enoyl-[acp] + NADH + H+ (R04961, EC 1.3.1.9). Catalysed by enoyl-[acyl-carrier protein] reductase I: fabI. Alternatively: Decanoyl-[acp] + NADP+ <=> trans-Dec-2-enoyl-[acp] + NADPH + H+ (R04962, EC 1.3.1.10). Catalysed by enoyl-[acyl-carrier protein] reductase I: fabI.
(17) Decanoyl-[acp] + Malonyl-[acyl-carrier protein] => 3-Oxododecanoyl-[acp]. Decanoyl-[acp] + Malonyl-[acyl-carrier protein] <=> 3-Oxododecanoyl-[acp] + CO2 + Acyl-carrier protein (R04963, EC 2.3.1.179). Catalysed by 3-oxoacyl-[acyl-carrier-protein] synthase II: fabB.
(18) 3-Oxododecanoyl-[acp] => (3R)-3-Hydroxydodecanoyl-[acyl-carrier protein]. (3R)-3-Hydroxydodecanoyl-[acyl-carrier protein] + NADP+ <=> 3-Oxododecanoyl-[acp] + NADPH + H+ (R04964, EC 1.1.1.100). Catalysed by 3-oxoacyl-[acyl-carrier protein] reductase: fabG_1, fabG_2.
(19) (3R)-3-Hydroxydodecanoyl-[acyl-carrier protein] => trans-Dodec-2-enoyl-[acp]. (3R)-3-Hydroxydodecanoyl-[acyl-carrier protein] <=> trans-Dodec-2-enoyl-[acp] + H2O (R04965, EC 4.2.1.59). Catalysed by 3-hydroxyacyl-[acyl-carrier-protein] dehydratase: fabA_1, fabA_2.
(20) trans-Dodec-2-enoyl-[acp] => Dodecanoyl-[acyl-carrier protein]. Dodecanoyl-[acyl-carrier protein] + NAD+ <=> trans-Dodec-2-enoyl-[acp] + NADH + H+ (R04724, EC 1.3.1.9). Catalysed by enoyl-[acyl-carrier protein] reductase I: fabI. Alternatively: Dodecanoyl-[acyl-carrier protein] + NADP+ <=> trans-Dodec-2-enoyl-[acp] + NADPH + H+ (R04725, EC 1.3.1.10). Catalysed by enoyl-[acyl-carrier protein] reductase I: fabI.
(21) Dodecanoyl-[acyl-carrier protein] + Malonyl-[acyl-carrier protein] => 3-Oxotetradecanoyl-[acp]. Dodecanoyl-[acyl-carrier protein] + Malonyl-[acyl-carrier protein] <=> 3-Oxotetradecanoyl-[acp] + CO2 + Acyl-carrier protein (R04726, EC 2.3.1.179). Catalysed by 3-oxoacyl-[acyl-carrier-protein] synthase II: fabB.
(22) 3-Oxotetradecanoyl-[acp] => (3R)-3-Hydroxytetradecanoyl-[acyl-carrier protein]. (3R)-3-Hydroxytetradecanoyl-[acyl-carrier protein] + NADP+ <=> 3-Oxotetradecanoyl-[acp] + NADPH + H+ (R04566, EC 1.1.1.100). Catalysed by 3-oxoacyl-[acyl-carrier protein] reductase: fabG_1, fabG_2.
(23) (3R)-3-Hydroxytetradecanoyl-[acyl-carrier protein] => trans-Tetradec-2-enoyl-[acp]. (3R)-3-Hydroxytetradecanoyl-[acyl-carrier protein] <=> trans-Tetradec-2-enoyl-[acp] + H2O (R04568, EC 4.2.1.59). Catalysed by 3-hydroxyacyl-[acyl-carrier-protein] dehydratase: fabA_1, fabA_2.
(24) trans-Tetradec-2-enoyl-[acp] => Tetradecanoyl-[acp]. Tetradecanoyl-[acp] + NAD+ <=> trans-Tetradec-2-enoyl-[acp] + NADH + H+ (R04966, EC 1.3.1.9). Catalysed by enoyl-[acyl-carrier protein] reductase I: fabI. Alternatively: Tetradecanoyl-[acp] + NADP+ <=> trans-Tetradec-2-enoyl-[acp] + NADPH + H+ (R04967, EC 1.3.1.10). Catalysed by enoyl-[acyl-carrier protein] reductase I: fabI.
(25) Tetradecanoyl-[acp] + Malonyl-[acyl-carrier protein] => 3-Oxohexadecanoyl-[acp]. Tetradecanoyl-[acp] + Malonyl-[acyl-carrier protein] <=> 3-Oxohexadecanoyl-[acp] + CO2 + Acyl-carrier protein (R04968, EC 2.3.1.179). Catalysed by 3-oxoacyl-[acyl-carrier-protein] synthase II: fabB.
(26) 3-Oxohexadecanoyl-[acp] => (3R)-3-Hydroxypalmitoyl-[acyl-carrier protein]. (3R)-3-Hydroxypalmitoyl-[acyl-carrier protein] + NADP+ <=> 3-Oxohexadecanoyl-[acp] + NADPH + H+ (R04543, EC 1.1.1.100). Catalysed by 3-oxoacyl-[acyl-carrier protein] reductase: fabG_1, fabG_2.
(27) (3R)-3-Hydroxypalmitoyl-[acyl-carrier protein] => trans-Hexadec-2-enoyl-[acp]. (3R)-3-Hydroxypalmitoyl-[acyl-carrier protein] <=> trans-Hexadec-2-enoyl-[acp] + H2O (R04544, EC 4.2.1.59). Catalysed by 3-hydroxyacyl-[acyl-carrier-protein] dehydratase: fabA_1, fabA_2.
(28) trans-Hexadec-2-enoyl-[acp] => Hexadecanoyl-[acp]. Hexadecanoyl-[acp] + NAD+ <=> trans-Hexadec-2-enoyl-[acp] + NADH + H+ (R04969, EC 1.3.1.9). Catalysed by enoyl-[acyl-carrier protein] reductase I: fabI. Alternatively: Hexadecanoyl-[acp] + NADP+ <=> trans-Hexadec-2-enoyl-[acp] + NADPH + H+ (R04970, EC 1.3.1.10). Catalysed by enoyl-[acyl-carrier protein] reductase I: fabI.

Fatty acid biosynthesis, initiation (module M00082, complete in this genome):
(1) Acetyl-CoA => Malonyl-CoA. ATP + Acetyl-CoA + HCO3- <=> ADP + Orthophosphate + Malonyl-CoA (R00742, EC 6.4.1.2). Catalysed by acetyl-CoA carboxylase, biotin carboxylase subunit: accC (ENLAB_03120); acetyl-CoA carboxylase carboxyl transferase subunit alpha: accA (ENLAB_03100); acetyl-CoA carboxylase carboxyl transferase subunit beta: accD (ENLAB_03110); acetyl-CoA carboxylase biotin carboxyl carrier protein: accB (ENLAB_03140).
(2) Malonyl-CoA => Malonyl-[acyl-carrier protein]. Malonyl-CoA + Acyl-carrier protein <=> CoA + Malonyl-[acyl-carrier protein] (R01626, EC 2.3.1.39). Catalysed by [acyl-carrier-protein] S-malonyltransferase: fabD (ENLAB_03170).
(3) From the substrate of step 1: Acetyl-CoA => Acetyl-[acyl-carrier protein]. Reaction R01624. No gene is listed for this step.
(4) Acetyl-[acyl-carrier protein] + Malonyl-[acyl-carrier protein] => Acetoacetyl-[acp]. Reaction R04355 (fabB), as in step 1 of module M00083.
- Alternative to steps 3-4: Acetyl-CoA + Malonyl-[acyl-carrier protein] => Acetoacetyl-[acp]. Acetyl-CoA + Malonyl-[acyl-carrier protein] <=> Acetoacetyl-[acp] + CoA + CO2 (R10707, EC 2.3.1.180). Catalysed by 3-oxoacyl-[acyl-carrier-protein] synthase III: fabH (ENLAB_03190).

Further reactions:
- Hexadecanoyl-[acp] => 3-Oxostearoyl-[acp]. Hexadecanoyl-[acp] + Malonyl-[acyl-carrier protein] <=> 3-Oxostearoyl-[acp] + Acyl-carrier protein + CO2 (R07762, EC 2.3.1.179). Catalysed by 3-oxoacyl-[acyl-carrier-protein] synthase II: fabB.
- 3-Oxostearoyl-[acp] => (3R)-3-Hydroxyoctadecanoyl-[acyl-carrier protein]. 3-Oxostearoyl-[acp] + NADPH + H+ <=> (3R)-3-Hydroxyoctadecanoyl-[acyl-carrier protein] + NADP+ (R07763, EC 1.1.1.100). Catalysed by 3-oxoacyl-[acyl-carrier protein] reductase: fabG_1, fabG_2.
- (3R)-3-Hydroxyoctadecanoyl-[acyl-carrier protein] => (2E)-Octadecenoyl-[acp]. (3R)-3-Hydroxyoctadecanoyl-[acyl-carrier protein] <=> (2E)-Octadecenoyl-[acp] + H2O (R07764, EC 2.3.1.-, 4.2.1.-). Catalysed by 3-hydroxyacyl-[acyl-carrier-protein] dehydratase: fabA_1, fabA_2.
- (2E)-Octadecenoyl-[acp] => Octadecanoyl-[acyl-carrier protein]. (2E)-Octadecenoyl-[acp] + NADH + H+ <=> Octadecanoyl-[acyl-carrier protein] + NAD+ (R07765, EC 1.3.1.9). Catalysed by enoyl-[acyl-carrier protein] reductase I: fabI.

Modules complete in this genome:
- Fatty acid biosynthesis, initiation (M00082)
- Fatty acid biosynthesis, elongation (M00083)
